1,2-dichloroethane degradation in an organism or community that the file does not name
Subsystem of CG (cumbof/muODE), a genome-scale metabolic model of an organism or community that the file does not name. It holds 3 reactions and 3 genes.

- H2O + NADP + Acetaldehyde -> 2 H+ + NADPH + Acetate in the cytosol. Acetaldehyde:NADP+ oxidoreductase (EC 1.2.1.5), encoded by CP102272_1_873.
- H2O + NADP + 6-Oxohexanoate <-> 2 H+ + NADPH + Adipate in the cytosol. 6-Oxohexanoate:NADP oxidoreductase (EC 1.2.1.63), encoded by CP102272_1_873.
- H2O + NAD + 2-Chloroethanal <-> 2 H+ + NADH + Chloroacetic acid in the cytosol. Chloroacetaldehyde:NAD+ oxidoreductase (EC 1.2.1.3), encoded by CP102272_1_22 or CP102272_1_2218 or CP102272_1_873.

Genes: CP102272_1_873, CP102272_1_22, CP102272_1_2218